cglutamicum_growth_product_cost (HamedRst/GEM-engine), a genome-scale metabolic model of Corynebacterium glutamicum ATCC 13032: subsystems with one or two reactions

G cgb00473
1. Alanine racemase, EC 5.1.1.1
   L-Alanine ⇌ D-Alanine  (cytosol)
   Genes: lcl_NC_006958_1_prot_WP_011013748_1_567
2. D-alanine-D-alanine ligase (reversible), EC 6.3.2.4
   ATP + 2 D-Alanine ⇌ ADP + H+ + D-Alanyl-D-alanine + Phosphate  (cytosol)
   Genes: lcl_NC_006958_1_prot_WP_011014285_1_1278

G cgb00626
1. Alcohol dehydrogenase  reverse rxn  acetaldehyde   ethanol, EC 1.1.1.1, 1.1.1.71
   Nicotinamide adenine dinucleotide - reduced + Acetaldehyde + H+ → Nicotinamide adenine dinucleotide + Ethanol  (cytosol)
   Genes: lcl_NC_006958_1_prot_WP_011014164_1_1124 or lcl_NC_006958_1_prot_WP_011015397_1_2680
2. Alcohol dehydrogenase (ethanol), EC 1.1.1.1, 1.1.1.71
   Ethanol + Nicotinamide adenine dinucleotide ⇌ Nicotinamide adenine dinucleotide - reduced + H+ + Acetaldehyde  (cytosol)
   Genes: lcl_NC_006958_1_prot_WP_011014164_1_1124 or lcl_NC_006958_1_prot_WP_011015397_1_2680 or lcl_NC_006958_1_prot_WP_011015597_1_2920

G cgb00970
1. Ap4A synthetase, EC 2.7.7.-
   2 ATP + H+ → P1,P4-Bis(5'-adenosyl) tetraphosphate + Diphosphate  (cytosol)
   Genes: lcl_NC_006958_1_prot_WP_011015310_1_2562

G cgb00460
1. L-asparaginase, EC 3.5.1.38, 3.5.1.1, 3.5.5.4
   H2O + L-Asparagine → Ammonium + L-Aspartate  (cytosol)
   Genes: lcl_NC_006958_1_prot_WP_003860401_1_2035
2. Glycine hydroxymethyltransferase, reversible, EC 2.1.2.1
   5,6,7,8-Tetrahydrofolate + L-Serine ⇌ 5,10-Methylenetetrahydrofolate + Glycine + H2O  (cytosol)
   Genes: lcl_NC_006958_1_prot_WP_003856790_1_966

G cgb00622
1. Benzoate 1,2-dioxygenase, EC 1.14.12.10
   Nicotinamide adenine dinucleotide - reduced + H+ + O2 + Benzoate → Nicotinamide adenine dinucleotide + Cis-1,2-Dihydroxycyclohexa-3,5-diene-1-carboxylate  (cytosol)
   Genes: lcl_NC_006958_1_prot_WP_011015095_1_2287 or (lcl_NC_006958_1_prot_WP_003859226_1_2288 and lcl_NC_006958_1_prot_WP_011015095_1_2287) or (lcl_NC_006958_1_prot_WP_003859226_1_2288 and lcl_NC_006958_1_prot_WP_011015094_1_2286 and lcl_NC_006958_1_prot_WP_011015095_1_2287)
2. 1,2-dihydrodihydroxybenzoate dehydrogenase, EC 1.3.1.25
   Nicotinamide adenine dinucleotide + Cis-1,2-Dihydroxycyclohexa-3,5-diene-1-carboxylate → Nicotinamide adenine dinucleotide - reduced + Catechol + CO2  (cytosol)
   Genes: lcl_NC_006958_1_prot_WP_011015096_1_2289

G cgb03010
1. 1-hydroxy-2-methyl-2-(E)-butenyl 4-diphosphate reductase (dmpp), EC 1.17.1.2
   Nicotinamide adenine dinucleotide - reduced + 1-hydroxy-2-methyl-2-(E)-butenyl 4-diphosphate + H+ → Nicotinamide adenine dinucleotide + H2O + Dimethylallyl diphosphate  (cytosol)
   Genes: lcl_NC_006958_1_prot_WP_004568094_1_994 or lcl_NC_006958_1_prot_WP_011014303_1_1318
2. 1-hydroxy-2-methyl-2-(E)-butenyl 4-diphosphate reductase (ipdp), EC 1.17.1.2
   Nicotinamide adenine dinucleotide - reduced + H+ + 1-hydroxy-2-methyl-2-(E)-butenyl 4-diphosphate → Isopentenyl diphosphate + Nicotinamide adenine dinucleotide + H2O  (cytosol)
   Genes: lcl_NC_006958_1_prot_WP_004568094_1_994 or lcl_NC_006958_1_prot_WP_011014303_1_1318

G cgb00525
1. Glucose-1-phosphate thymidylyltransferase, EC 2.7.7.24
   H+ + DTTP + D-Glucose 1-phosphate → DTDPglucose + Diphosphate  (cytosol)
   Genes: lcl_NC_006958_1_prot_WP_011013572_1_327
2. DTDPglucose 4,6-dehydratase, EC 4.2.1.46
   DTDPglucose → H2O + DTDP-4-dehydro-6-deoxy-D-glucose  (cytosol)
   Genes: lcl_NC_006958_1_prot_WP_011013466_1_199 or lcl_NC_006958_1_prot_WP_011013574_1_329

G cgb00332
1. Glutamate-5-semialdehyde dehydrogenase, EC 1.2.1.41
   H+ + L-Glutamate 5-phosphate + Nicotinamide adenine dinucleotide phosphate - reduced → L-Glutamate 5-semialdehyde + Phosphate + Nicotinamide adenine dinucleotide phosphate  (cytosol)
   Genes: lcl_NC_006958_1_prot_WP_003859321_1_2237
2. Glutamate 5 semialdehyde dehydrogenase, EC 1.2.1.41
   Nicotinamide adenine dinucleotide - reduced + L-Glutamate 5-phosphate + H+ → Nicotinamide adenine dinucleotide + Phosphate + L-Glutamate 5-semialdehyde  (cytosol)
   Genes: lcl_NC_006958_1_prot_WP_003859321_1_2237

G cgb00590
1. Glutathione peridoxase, EC 1.11.1.9
   Hydrogen peroxide + 2 Reduced glutathione → Oxidized glutathione + 2 H2O  (cytosol)
   Genes: lcl_NC_006958_1_prot_WP_011015234_1_2471

G cgb03030
1. NAD diphosphatase, EC 3.6.1.9, 3.6.1.22
   Nicotinamide adenine dinucleotide + H2O → AMP + 2 H+ + NMN  (cytosol)
   Genes: lcl_NC_006958_1_prot_WP_011013881_1_754 or lcl_NC_006958_1_prot_WP_011014227_1_1208
2. Phosphoglycerate mutase, EC 5.4.2.11, 5.4.2.12, 5.4.2.1
   D-Glycerate 2-phosphate ⇌ 3-Phospho-D-glycerate  (cytosol)
   Genes: lcl_NC_006958_1_prot_WP_003855496_1_392 or lcl_NC_006958_1_prot_WP_003859605_1_2123 or lcl_NC_006958_1_prot_WP_011013662_1_443

G cgb03410
1. NAD diphosphatase, EC 3.6.1.9, 3.6.1.22
   Nicotinamide adenine dinucleotide + H2O → AMP + 2 H+ + NMN  (cytosol)
   Genes: lcl_NC_006958_1_prot_WP_011013881_1_754 or lcl_NC_006958_1_prot_WP_011014227_1_1208

G cgb03430
1. NAD diphosphatase, EC 3.6.1.9, 3.6.1.22
   Nicotinamide adenine dinucleotide + H2O → AMP + 2 H+ + NMN  (cytosol)
   Genes: lcl_NC_006958_1_prot_WP_011013881_1_754 or lcl_NC_006958_1_prot_WP_011014227_1_1208

G cgb03060
1. Protoheme transport via ABC system (periplasm), EC 3.6.3.41
   ATP [cytosol] + H2O [cytosol] + Protoheme [cytosol] → H+ [cytosol] + Protoheme [periplasm] + ADP [cytosol] + Phosphate [cytosol]
   Genes: lcl_NC_006958_1_prot_WP_011013490_1_232 and lcl_NC_006958_1_prot_WP_011265778_1_1610

G cgb03070
1. Protoheme transport via ABC system (periplasm), EC 3.6.3.41
   ATP [cytosol] + H2O [cytosol] + Protoheme [cytosol] → H+ [cytosol] + Protoheme [periplasm] + ADP [cytosol] + Phosphate [cytosol]
   Genes: lcl_NC_006958_1_prot_WP_011013490_1_232 and lcl_NC_006958_1_prot_WP_011265778_1_1610